One subsystem of blankName (saracardoso/Metabolic_Models), a genome-scale metabolic model of Homo sapiens: 28 reactions and 10 genes.

- H+ + NADPH + O2 + vitamin D3 → calcidiol + H2O + NADP+ in the mitochondria. MAR02117 (EC 1.14.13.-), encoded by CYP2E1 or CYP27A1. PMID 7937829. KEGG R03611. Closed in the default model.
- calcidiol + H+ + NADPH + O2 → (24R)-24,25-dihydroxycalciol + H2O + NADP+ in the mitochondria. MAR02138 (EC 1.14.13.126), encoded by CYP24A1. PMID 12466393, 12485911.
- (24R)-24,25-dihydroxycalciol + H+ + NADH + O2 → calcitetrol + H2O + NAD+ in the mitochondria. MAR02140 (EC 1.14.13.126), encoded by CYP24A1. Closed in the default model.
- calcitetrol + H+ + NADPH + O2 → 24-oxo-1alpha,25-dihydroxyvitamin D3 + 2 H2O + NADP+ in the mitochondria. MAR02143 (EC 1.14.13.-), encoded by COQ6 or CYP2E1 or CYP4V2.
- 24-oxo-1alpha,25-dihydroxyvitamin D3 + H+ + NADPH + O2 → 24-oxo-1alpha,23,25-trihydroxyvitamin D3 + H2O + NADP+ in the mitochondria. MAR02145 (EC 1.14.13.-), encoded by COQ6 or CYP2E1 or CYP4V2. PMID 11012668. MetaNetX MNXR103763.
- (24R)-24,25-dihydroxycalciol + H+ + NADPH + O2 → calcitetrol + H2O + NADP+ in the mitochondria. MAR08006, no gene assigned. Closed in the default model.
- (24R)-24,25-dihydroxycalciol + H+ + NADH + O2 → 23S,25,26-trihydroxyvitamin D3 + H2O + NAD+ in the mitochondria. RE1309M (EC 3.4.24.16), encoded by CYP24A1. PMID 11012668. MetaNetX MNXR103507.
- 23S,25,26-trihydroxyvitamin D3 + O2 → 25-hydroxyvitamin D3-26,23-lactol + H2O2 in the mitochondria. MAR02134 (EC 1.14.13.-), encoded by COQ6 or CYP2E1 or CYP4V2. PMID 11012668. MetaNetX MNXR103508.
- 25-hydroxyvitamin D3-26,23-lactol + O2 → 25-hydroxyvitamin D3-26,23-lactone + H2O2 in the mitochondria. MAR02136 (EC 1.14.13.-), encoded by COQ6 or CYP2E1 or CYP4V2. PMID 11012668. MetaNetX MNXR103509.
- calcidiol + H+ + NADPH + O2 → calcitriol + H2O + NADP+ in the mitochondria. MAR08008, encoded by LRP2 and CUBN and CYP27B1 and GC. KEGG R03610; MetaNetX MNXR94738. Closed in the default model.
- 23s,25-dihydroxyvitamin D3 + H2O + NADP+ → calcidiol + H+ + NADPH + O2 in the mitochondria. MAR02130 (EC 1.14.13.-), encoded by COQ6 or CYP2E1 or CYP4V2. PMID 11012668. MetaNetX MNXR103505. Closed in the default model.
- 23s,25-dihydroxyvitamin D3 + H+ + NADH + O2 → 23S,25,26-trihydroxyvitamin D3 + H2O + NAD+ in the mitochondria. MAR02132 (EC 1.14.13.-), encoded by COQ6 or CYP2E1 or CYP4V2. PMID 11012668. MetaNetX MNXR103507. Closed in the default model.
- H+ + NADPH + O2 + vitamin D2 → 25-hydroxyvitamin D2 + H2O + NADP+ in the mitochondria. MAR07996 (EC 1.14.13.15), encoded by CYP27A1. MetaNetX MNXR105200.
- 25-hydroxyvitamin D2 + H+ + NADPH + O2 → 24R,25-dihyoxyvitamin D2 + H2O + NADP+ in the mitochondria. MAR07999 (EC 1.14.13.126), encoded by CYP24A1. Closed in the default model.
- 25-hydroxyvitamin D2 + H+ + NADPH + O2 → 1-alpha,25-dihydroxyvitamin D2 + H2O + NADP+ in the mitochondria. MAR08004, encoded by LRP2 and CUBN and CYP27B1 and GC. MetaNetX MNXR94740. Closed in the default model.
- previtamin D3 → provitamin D3 in the cytosol. MAR08011, no gene assigned. MetaNetX MNXR103353. Closed in the default model.
- provitamin D3 → vitamin D3 in the cytosol. MAR02114, no gene assigned. KEGG R03311; MetaNetX MNXR125322.
- H+ + NADPH + O2 + vitamin D3 → calcidiol + H2O + NADP+ in the cytosol. MAR02115 (EC 1.14.13.159), encoded by CYP2R1. PMID 15465040, 7937829. KEGG R03611; MetaNetX MNXR96979.
- calcidiol + H+ + NADPH + O2 → calcitriol + H2O + NADP+ in the cytosol. MAR02118 (EC 1.14.13.13), encoded by LRP2 and CUBN and CYP27B1 and GC. PMID 11856765, 12855575. KEGG R03610; MetaNetX MNXR124828. Closed in the default model.
- calcidiol + H+ + NADPH + O2 → 23s,25-dihydroxyvitamin D3 + H2O + NADP+ in the cytosol. MAR02129 (EC 1.14.13.-), encoded by COQ6 or CYP2E1 or CYP4V2. PMID 11012668. MetaNetX MNXR103505.
- 23s,25-dihydroxyvitamin D3 + H+ + NADH + O2 → 23S,25,26-trihydroxyvitamin D3 + H2O + NAD+ in the cytosol. MAR02131 (EC 1.14.13.-), encoded by COQ6 or CYP2E1 or CYP4V2. PMID 11012668. MetaNetX MNXR103506.
- 23S,25,26-trihydroxyvitamin D3 + O2 → 25-hydroxyvitamin D3-26,23-lactol + H2O2 in the cytosol. MAR02133 (EC 1.14.13.-), encoded by COQ6 or CYP2E1 or CYP4V2. PMID 11012668. MetaNetX MNXR103508.
- 25-hydroxyvitamin D3-26,23-lactol + O2 → 25-hydroxyvitamin D3-26,23-lactone + H2O2 in the cytosol. MAR02135 (EC 1.14.13.-), encoded by COQ6 or CYP2E1 or CYP4V2. PMID 11012668. MetaNetX MNXR103509.
- calcidiol + H+ + NADPH + O2 → (24R)-24,25-dihydroxycalciol + H2O + NADP+ in the cytosol. MAR02137 (EC 1.14.13.126), encoded by CYP24A1. PMID 12466393, 12485911. MetaNetX MNXR94736.
- (24R)-24,25-dihydroxycalciol + H+ + NADH + O2 → calcitetrol + H2O + NAD+ in the cytosol. MAR02139 (EC 1.14.13.126), encoded by CYP24A1.
- calcitetrol + H+ + NADPH + O2 → 24-oxo-1alpha,25-dihydroxyvitamin D3 + 2 H2O + NADP+ in the cytosol. MAR02142 (EC 1.14.13.-), encoded by COQ6 or CYP2E1 or CYP4V2.
- 24-oxo-1alpha,25-dihydroxyvitamin D3 + H+ + NADPH + O2 → 24-oxo-1alpha,23,25-trihydroxyvitamin D3 + H2O + NADP+ in the cytosol. MAR02144 (EC 1.14.13.-), encoded by COQ6 or CYP2E1 or CYP4V2. PMID 11012668. MetaNetX MNXR103763.
- previtamin D3 → vitamin D3 in the cytosol. MAR08014, no gene assigned. MetaNetX MNXR105197. Closed in the default model.

Genes: CYP2R1, CYP2E1, CYP27A1, LRP2, CUBN, CYP27B1, GC, COQ6, CYP4V2, CYP24A1

Subsystem: Vitamin D metabolism